SRR9221959.asm1 (Gibbons-Lab/2021_microbiome_course_data): Lysine biosynthesis
Organism: an organism or community that the file does not name
4 reactions and 5 genes.
The model file names no subsystems; reactions are grouped by the subsystem or pathway that their identifiers have in BiGG, VMH, KEGG or MetaCyc, so a group may be only a fragment of its pathway.

- 2,3-Dihydrodipicolinate + H+ + Nicotinamide adenine dinucleotide - reduced → Nicotinamide adenine dinucleotide + 2,3,4,5-Tetrahydrodipicolinate in the cytosol. Dihydrodipicolinate reductase (NADH) reversible (EC 1.3.1.26), encoded by k79_70_13. MetaNetX MNXR134417.
- Acetyl-CoA + H2O + 2,3,4,5-Tetrahydrodipicolinate ⇌ Coenzyme A + N-Acetyl-L-2-amino-6-oxopimelate in the cytosol. L-2,3,4,5-tetrahydrodipicolinate N2-acetyltransferase (EC 2.3.1.-, 2.3.1.89), encoded by k79_70_12. Rhea 13085, 13086; KEGG R04364; MetaNetX MNXR95864.
- L-Glutamate + N-Acetyl-L-2-amino-6-oxopimelate ⇌ 2-Oxoglutarate + N6-Acetyl-LL-2,6-diaminoheptanedioate in the cytosol. E N-acetyl-L,L-diaminopimelate aminotransferase (EC 2.6.1.-), encoded by k79_109_12. Rhea 25315, 25316; KEGG R04467; MetaNetX MNXR95434.
- H2O + N6-Acetyl-LL-2,6-diaminoheptanedioate ⇌ LL-2,6-Diaminoheptanedioate + Acetate in the cytosol. N-acetyl-L,L-diaminopimelate deacetylase (EC 3.5.1.47), encoded by k79_19_3 or k79_28_50. Rhea 20405, 20406; KEGG R02733; MetaNetX MNXR97140.

Genes: k79_109_12, k79_19_3, k79_28_50, k79_70_13, k79_70_12